One subsystem of Path2Models BMID000000142082, a genome-scale metabolic model of Nocardia brasiliensis ATCC 700358: 4 reactions and 15 genes.
The model assigns no subsystems; reactions are grouped by the KEGG pathway of their KEGG reaction, so a group may be only a fragment of its pathway. Arrows are two-way because the pipeline did not curate directions.

1. (R)-3-Hydroxybutanoate:NAD+ oxidoreductase, EC 1.1.1.30
   (R)-3-hydroxybutanoate + NAD(+) <=> H(+) + NADH(2-) + acetoacetate  (intracellular)
   Genes: O3I_037955
   KEGG R01361

2. (S)-3-hydroxy-3-methylglutaryl-CoA acetoacetate-lyase (acetyl-CoA-forming), EC 4.1.3.4
   acetoacetate + acetyl-CoA(4-) <=> (3S)-3-hydroxy-3-methylglutaryl-CoA(5-)  (intracellular)
   Genes: O3I_035370
   KEGG R01360

3. acetyl-CoA:acetoacetyl-CoA C-acetyltransferase (thioester-hydrolysing, carboxymethyl-forming), EC 2.3.3.10, 4.1.3.5
   H(+) + CoA + (3S)-3-hydroxy-3-methylglutaryl-CoA(5-) <=> acetoacetyl-CoA(4-) + H2O + acetyl-CoA(4-)  (intracellular)
   Genes: O3I_007955 or O3I_033250
   KEGG R01978

4. Acetyl-CoA:acetyl-CoA C-acetyltransferase, EC 2.3.1.16, 2.3.1.9
   CoA + acetoacetyl-CoA(4-) <=> 2 acetyl-CoA(4-)  (intracellular)
   Genes: O3I_001380 or O3I_002800 or O3I_002865 or O3I_002885 or O3I_003935 or O3I_006345 or O3I_014030 or O3I_014315 or O3I_036515 or O3I_040580 or O3I_040660
   KEGG R00238

Genes: O3I_001380, O3I_002800, O3I_002865, O3I_002885, O3I_003935, O3I_006345, O3I_014030, O3I_014315, O3I_036515, O3I_040580, O3I_040660, O3I_007955, O3I_033250, O3I_035370, O3I_037955

Subsystem: Synthesis and degradation of ketone bodies